Gut microbiome atlas model msp_0207: Nitrotoluene degradation
Organism: [Roseburia] sp. CAG:380 (metagenomic species pangenome msp_0207)
3 reactions.
The model file names no subsystems; reactions are grouped by the subsystem or pathway that their identifiers have in BiGG, VMH, KEGG or MetaCyc, so a group may be only a fragment of its pathway.

reaction | equation | compartment | EC | gene rule | PMID
rxn07804 | 2 NADPH + 2 H+ + Trinitrotoluene => H2O + 2 NADP + 4-Hydroxylamino-2,6-dinitrotoluene | cytosol | 1.-.-.- | - | -
rxn07807 | 2 NADH + 2 H+ + Trinitrotoluene => H2O + 2 NAD + 4-Hydroxylamino-2,6-dinitrotoluene | cytosol | 1.-.-.- | - | -
rxn07832 | 2 NADH + 2 H+ + Trinitrotoluene <=> H2O + 2 NAD + 2-Hydroxylamino-4,6-dinitrotoluene | cytosol | 1.-.-.- | - | -